# Cardiolipin Biosynthesis CL(18:1(9Z)/14:0/18:1(9Z)/22:5(7Z,10Z,13Z,16Z,19Z)) (SMP0213911)

Organism: Homo sapiens
Category: Metabolite Pathway / Metabolic

## Reactions among these elements
1. Dihydroxyacetone phosphate + NADH => Glycerol 3-phosphate + NAD; enzyme: Glycerol-3-phosphate dehydrogenase [NAD(+)], cytoplasmic (GPD1)
2. Oleoyl-CoA + Glycerol 3-phosphate => Coenzyme A + LysoPA(18:1(9Z)/0:0); enzyme: Glycerol-3-phosphate acyltransferase (GPAM), glycerol-3-phosphate acyltransferase

## Proteins
Glycerol-3-phosphate dehydrogenase [NAD(+)], cytoplasmic (GPD1, P21695); 1-Acyl-sn-glycerol-3-phosphate acyltransferase epsilon (AGPAT5, Q9NUQ2); Phosphatidate cytidylyltransferase 2 (CDS2, O95674); CDP-diacylglycerol--glycerol-3-phosphate 3-phosphatidyltransferase, mitochondrial (PGS1, Q32NB8); Phosphatidylglycerophosphatase and protein-tyrosine phosphatase 1 (PTPMT1, Q8WUK0); Cardiolipin synthase (CRLS1, Q9UJA2); Glycerol-3-phosphate acyltransferase

## Genes in the diagram
GPAM

## Metabolites
CDP-DG(18:1(9Z)/14:0); CDP-DG(18:1(9Z)/22:5(7Z,10Z,13Z,16Z,19Z)); Coenzyme A; Cytidine monophosphate; Cytidine triphosphate; Dihydroxyacetone phosphate; Glycerol 3-phosphate; Hydrogen Ion; LysoPA(18:1(9Z)/0:0); NAD; NADH; Oleoyl-CoA; PA(18:1(9Z)/14:0); PG(16:0/16:0); PGP(18:1(9Z)/14:0); Phosphate; Pyrophosphate; Tetradecanoyl-CoA ; Water

## Summary
Cardiolipin (CL) is an important component of the inner mitochondrial membrane where it constitutes about 20% of the total lipid composition. It is essential for the optimal function of numerous enzymes that are involved in mitochondrial energy metabolism (Wikipedia). Cardiolipin biosynthesis occurs mainly in the mitochondria, but there also exists an alternative synthesis route for CDP-diacylglycerol that takes place in the endoplasmic reticulum. This second route may supplement this pathway. All membrane-localized enzymes are coloured dark green in the image. First, dihydroxyacetone phosphate (or glycerone phosphate) from glycolysis is used by the cytosolic enzyme glycerol-3-phosphate dehydrogenase [NAD(+)] to synthesize sn-glycerol 3-phosphate. Second, the mitochondrial outer membrane enzyme glycerol-3-phosphate acyltransferase esterifies an acyl-group to the sn-1 position of sn-glycerol 3-phosphate to form 1-acyl-sn-glycerol 3-phosphate (lysophosphatidic acid or LPA). Third, the enzyme 1-acyl-sn-glycerol-3-phosphate acyltransferase converts LPA into phosphatidic acid (PA or 1,2-diacyl-sn-glycerol 3-phosphate) by esterifying an acyl-group to the sn-2 position of the glycerol backbone. PA is then transferred to the inner mitochondrial membrane to continue cardiolipin synthesis. Fourth, magnesium-dependent phosphatidate cytidylyltransferase catalyzes the conversion of PA into CDP-diacylglycerol. Fifth, CDP-diacylglycerol--glycerol-3-phosphate 3-phosphatidyltransferase synthesizes phosphatidylglycerophosphate (PGP). Sixth, phosphatidylglycerophosphatase and protein-tyrosine phosphatase dephosphorylates PGP to form phosphatidylglycerol (PG). Last, cardiolipin synthase catalyzes the synthesis of cardiolipin by transferring a phosphatidyl group from a second CDP-diacylglycerol to PG. It requires a divalent metal cation cofactor.

## References
PMID 16678169, PMID 21173190, PMID 22409430, PMID 18238778, PMID 16460752, PMID 24549054, PMID 7772607, PMID 14702039, PMID 17974005